One subsystem of AGORA2 Enterococcus faecalis B2670, a genome-scale metabolic model of Enterococcus faecalis B2670, version 2.01: 10 reactions and 8 genes.

reaction | equation | compartment | EC | gene rule | PMID
aspartate kinase, irreversible | L-aspartate + ATP -> 4-Phospho-L-aspartate + ADP | cytosol | - | 1157387.3.353.peg | -
aspartate-semialdehyde dehydrogenase | L-Aspartate 4-semialdehyde + NADP+ + phosphate <-> 4-Phospho-L-aspartate + H+ + NADPH | cytosol | 1.2.1.11 | 1157387.3.1135_2.peg | -
glycine cleavage complex | S-Aminomethyldihydrolipoylprotein + 5,6,7,8-Tetrahydrofolate -> Dihydrolipolprotein + 5,10-Methylenetetrahydrofolate + Ammonium | cytosol | 2.1.2.10 | unknown gene and SOG_RS14540 | -
glycine-cleavage complex | Dihydrolipolprotein + NAD+ -> H+ + Lipoylprotein + NADH | cytosol | 1.8.1.4 | (SOG_RS14540 and unknown genes and SOG_RS14540) | -
Glycine Hydroxymethyltransferase, Reversible | L-serine + 5,6,7,8-Tetrahydrofolate <-> Glycine + H2O + 5,10-Methylenetetrahydrofolate | cytosol | 2.1.2.1 | 1157387.3.2343.peg | -
homoserine dehydrogenase (NADH) | L-homoserine + NAD+ <-> L-Aspartate 4-semialdehyde + H+ + NADH | cytosol | 1.1.1.3 | 1157387.3.2253.peg | -
homoserine dehydrogenase (NADPH) | L-homoserine + NADP+ <-> L-Aspartate 4-semialdehyde + H+ + NADPH | cytosol | 1.1.1.3 | 1157387.3.2253.peg | -
homoserine kinase | ATP + L-homoserine -> ADP + H+ + O-phosphonato-L-homoserine(2-) | cytosol | 2.7.1.39 | 1157387.3.2251_6.peg | -
Threonine Synthase | H2O + O-phosphonato-L-homoserine(2-) -> phosphate + L-threonine | cytosol | 4.2.3.1 | 1157387.3.2252.peg | -
serine-pyruvate aminotransferase | Pyruvate + L-serine <-> L-alanine + 3-hydroxypyruvate | cytosol | 2.6.1.51 | SOG_RS17025 and SOG_RS17025 | -

Genes: 1157387.3.1135_2.peg, 1157387.3.353.peg, SOG_RS14540, 1157387.3.2343.peg, 1157387.3.2253.peg, 1157387.3.2251_6.peg, SOG_RS17025, 1157387.3.2252.peg

Subsystem: Glycine, serine, alanine, and threonine metabolism